# Cardiolipin Biosynthesis CL(12:0/16:1(11Z)/18:1(11Z)/20:1(13Z)) (SMP0006549, PW007347)

Organism: Saccharomyces cerevisiae
Category: Metabolite Pathway / Metabolic

## Summary
The biosynthesis of cardiolipin (CL) begins in the endoplasmic reticulum. Glycerone phosphate interacts with an NADPH resulting in the release of NADP and glycerol 3-phosphate. Glycerol 3-phosphate reacts with glycerol-3-phosphate O-acyltransferase resulting in the release of 1-acyl-sn-glycerol 3-phosphate (lysophosphatidic acid or LysoPA). The resulting compound reacts with an acyl-CoA via lysophosphatidate acyltransferase, resulting in the release of a phosphatidic acid (PA or 1,2-diacyl-sn-glycerol 3-phosphate). Phosphatidic acid is transported to the mitochondrial outer membrane. Once in, it gets transported into the mitochondrial inner membrane. The phosphatidic acid reacts with cytidine triphosphate through a phosphatidate cytidyltransferase resulting in the release of a CDP-diacylglycerol (CDP-DG). The resulting compound reacts with a glycerol 3-phosphate through a CDP-diacylglycerol-glycerol-3-phosphate 3-phosphatidyltransferase resulting in the release of cytidine monophosphate and phosphatidylglycerophosphate (PGP). PGP reacts with phosphatidylglycerophosphatase GEP4 resulting in the release of phosphatidylglycerol (PG). PG reacts with a CDP-DG through a cardiolipin synthase resulting in the release of CL and cytidine monophosphate. Cardiolipin remodelling begins with the removal of an acyl chain to form 1-monolysocardiolipin (1-MLCL) via the lipase Cld1p. This is followed by the enzyme Taz1p transferring an acyl chain from a phospholipid (e.g. phosphatidylcholine) to reform cardiolipin.

## Steps
1. Hydrogen Ion + Glycerone phosphate + NADPH => NADP + Glycerol 3-phosphate
2. (2E)-Hexadecenoyl-CoA + Glycerol 3-phosphate => Coenzyme A + 1-palmitoylglycerol 3-phosphate; catalysed by Glycerol-3-phosphate O-acyltransferase (GPT2, SCT1)
3. Palmityl-CoA + 1-palmitoylglycerol 3-phosphate => Coenzyme A + PA(12:0/16:1(11Z)); catalysed by oleoyl-CoA: lysophosphatidate acyltransferase (LOA1, ALE1, TGL4, SLC1, TGL5)
4. Transport: PA(12:0/16:1(11Z)) [Mitochondrial Outer Membrane] => PA(12:0/16:1(11Z)) [Inner Membrane]; transporter: Ups1/Mdm35p heterodimer (UPS1, MDM35)
5. Transport: PA(12:0/16:1(11Z)) [Endoplasmic Reticulum] => PA(12:0/16:1(11Z)) [Mitochondrial Outer Membrane]; transporter: ERMES COMPLEX (MMM1, MDM12, MDM10, MDM34)
6. Cytidine triphosphate + Hydrogen Ion + PA(12:0/16:1(11Z)) => Pyrophosphate + CDP-DG(12:0/16:1(11Z)); catalysed by Phosphatidate cytidylyltransferase (CDS1, TAM41); EC 2.7.7.41
7. Glycerol 3-phosphate + CDP-DG(12:0/16:1(11Z)) => Cytidine monophosphate + PGP(16:0/16:0) + Hydrogen Ion; catalysed by CDP-diacylglycerol--glycerol-3-phosphate 3-phosphatidyltransferase (PGS1); EC 2.7.8.5
8. Water + PGP(16:0/16:0) => PG(16:0/16:0) + Phosphate; catalysed by Phosphatidylglycerophosphatase GEP4, mitochondrial (GEP4); EC 3.1.3.27
9. PG(16:0/16:0) + CDP-DG(18:1(11Z)/20:1(13Z)) => Cytidine monophosphate + CL(12:0/16:1(11Z)/18:1(11Z)/20:1(13Z)) + Hydrogen Ion; catalysed by Cardiolipin synthase (CMP-forming) (CRD1); EC 2.7.8.41
10. CL(12:0/16:1(11Z)/18:1(11Z)/20:1(13Z)) => CL(12:0/16:1(11Z)/18:1(11Z)/20:1(13Z)) (the change is not specified)
11. CL(12:0/16:1(11Z)/18:1(11Z)/20:1(13Z)) => 1-MLCL(0:0/16:0/16:0/16:0); catalysed by lipase Cldp1 (CENPK1137D_3078)
12. 1-MLCL(0:0/16:0/16:0/16:0) => 2-MLCL(16:0/16:0/16:0/0:0)
13. 2-MLCL(16:0/16:0/16:0/0:0) => 2-MLCL(16:0/16:0/16:0/0:0) (the change is not specified)
14. 2-MLCL(16:0/16:0/16:0/0:0) => CL(12:0/16:1(11Z)/18:1(11Z)/20:1(13Z)); catalysed by transacylase Taz1p (CENPK1137D_1833)

## Proteins
Glycerol-3-phosphate O-acyltransferase 2 (GPT2, P36148); Glycerol-3-phosphate O-acyltransferase 1 (SCT1, P32784); acyl-CoA:lyso-phospholipid acyltransferase (ALE1, Q08548); Probable 1-acyl-sn-glycerol-3-phosphate acyltransferase (SLC1, P33333); Lipase 4 (TGL4, P36165); Lysophosphatidic acid:oleoyl-CoA acyltransferase 1 (LOA1, Q06508); Lipase 5 (TGL5, Q12043); CDP-diacylglycerol--glycerol-3-phosphate 3-phosphatidyltransferase (PGS1, P25578); Phosphatidate cytidylyltransferase, mitochondrial (TAM41, P53230); Phosphatidylglycerophosphatase GEP4, mitochondrial (GEP4, P38812); Protein UPS1, mitochondrial (UPS1, Q05776); Mitochondrial distribution and morphology protein 34 (MDM34, P53083); Phosphatidate cytidylyltransferase (CDS1, P38221); Mitochondrial distribution and morphology protein 35 (MDM35, O60200); Maintenance of mitochondrial morphology protein 1 (MMM1, P41800); Mitochondrial distribution and morphology protein 10 (MDM10, P18409); Mitochondrial distribution and morphology protein 12 (MDM12, Q92328); Cardiolipin synthase (CMP-forming) (CRD1, Q07560); lipase Cldp1 (CENPK1137D_3078, N1P9W4); transacylase Taz1p (CENPK1137D_1833, N1NWI7)

## Metabolites
(2E)-Hexadecenoyl-CoA; 1-MLCL(0:0/16:0/16:0/16:0); 1-palmitoylglycerol 3-phosphate; 2-MLCL(16:0/16:0/16:0/0:0); CDP-DG(12:0/16:1(11Z)); CDP-DG(18:1(11Z)/20:1(13Z)); CL(12:0/16:1(11Z)/18:1(11Z)/20:1(13Z)); Coenzyme A; Cytidine monophosphate; Cytidine triphosphate; Glycerol 3-phosphate; Glycerone phosphate; Hydrogen Ion; NADP; NADPH; PA(12:0/16:1(11Z)); PG(16:0/16:0); PGP(16:0/16:0); Palmityl-CoA; Phosphate; Pyrophosphate; Water

## References
PMID 8196651, PMID 7961476, PMID 15210723, PMID 7476212, PMID 8789261, PMID 9169874, PMID 11544256, PMID 8196765, PMID 24374639, PMID 7608137, PMID 1332308, PMID 8972579, PMID 8203164